AGORA2 Klebsiella pneumoniae subsp pneumoniae ST258 490: genome-scale metabolic model of Klebsiella pneumoniae subsp pneumoniae ST258 490 (version 2.01)
AGORA2 reconstructs the metabolism of human-associated microbes: drafts from KBase/ModelSEED refined with the DEMETER pipeline (Heinken et al. 2023, PMID 36658342).

The model has 2611 reactions, 2356 metabolites and 1745 genes. Metabolites by compartment: cytoplasm 1886, extracellular 235, periplasm 235.
Reactions are grouped by the subsystem they have in other AGORA2 strains.

Subsystems (reactions, genes):
- Transport, periplasmatic: 492, 0
- Exchange/demand reaction: 253, 115
- Glycerophospholipid metabolism: 211, 92
- Fatty acid synthesis: 137, 22
- Nucleotide interconversion: 84, 72
- Xenobiotics metabolism: 68, 59
- Arginine and proline metabolism: 46, 98
- Cell wall biosynthesis: 42, 43
- Pyruvate metabolism: 38, 90
- Vitamin B12 metabolism: 38, 35
- Valine, leucine, and isoleucine metabolism: 37, 53
- Glycolysis/gluconeogenesis: 37, 97
- Methionine and cysteine metabolism: 36, 57
- Pentose and glucuronate interconversions: 34, 67
- Respiration: 32, 19
- Pentose phosphate pathway: 31, 63
- Lipopolysaccharide biosynthesis: 30, 32
- Phenylalanine metabolism: 29, 57
- Folate metabolism: 29, 42
- Glycine, serine, alanine, and threonine metabolism: 29, 60
- Fructose and mannose metabolism: 28, 64
- Citric acid cycle: 26, 44
- Starch and sucrose metabolism: 26, 35
- Flavonoid, isoflavonoid, and polyphenol metabolism: 26, 26
- Lysine metabolism: 24, 31
- NAD metabolism: 24, 33
- Ubiquinone and other terpenoid-quinone biosynthesis: 23, 17
- Pyrimidine synthesis: 23, 21
- Tyrosine metabolism: 22, 57
- Fatty acid oxidation: 20, 33
- Benzoate degradation: 19, 27
- Glyoxylate and dicarboxylate metabolism: 19, 48
- Biotin metabolism: 19, 17
- Histidine metabolism: 19, 34
- Terpenoid backbone biosynthesis: 19, 18
- Pyrimidine catabolism: 18, 26
- Miscellaneous: 18, 44
- Peptide metabolism: 18, 9
- Inositol phosphate metabolism: 17, 22
- Aminosugar metabolism: 17, 28
- Tryptophan metabolism: 16, 34
- Vitamin B2 metabolism: 16, 23
- Propanoate metabolism: 15, 44
- Butanoate metabolism: 15, 27
- Vitamin B6 metabolism: 15, 28
- Purine catabolism: 15, 22
- Thiamine metabolism: 15, 24
- Galactose metabolism: 15, 26
- Alanine and aspartate metabolism: 14, 28
- CoA synthesis: 13, 12
- Glutathione metabolism: 13, 28
- Drug metabolism: 13, 4
- Sulfur metabolism: 13, 27
- Purine synthesis: 13, 14
- Sphingolipid metabolism: 12, 14
- Glutamate metabolism: 11, 17
- Fluorobenzoate degradation: 10, 4
- Plant polysaccharide degradation: 10, 9
- N-glycan degradation: 10, 16
- Aminobenzoate degradation: 9, 17
- Heme synthesis: 9, 10
- Ascorbate and aldarate metabolism: 8, 18
- Transport: 8, 0
- Beta-alanine metabolism: 8, 29
- Urea cycle: 8, 18
- Methane metabolism: 7, 10
- Steroid metabolism: 7, 11
- Nucleotide sugar metabolism: 6, 17
- Cholesterol metabolism: 6, 11
- Vitamin A metabolism: 6, 20
- Unassigned: 6, 14
- Others: 5, 11
- O-glycan degradation: 5, 7
- Nitrogen metabolism: 5, 4
- Selenoamino acid metabolism: 5, 9
- Naphthalene degradation: 5, 3
- Nucleotide salvage pathway: 4, 6
- Phenylpropanoid biosynthesis: 4, 2
- Squalene and cholesterol synthesis: 4, 9
- Zeatin biosynthesis: 3, 4
- Tetrahydrobiopterin metabolism: 3, 2
- Bile acid metabolism: 3, 4
- Geraniol degradation: 3, 11
- Fatty acid biosynthesis: 3, 4
- Taurine and hypotaurine metabolism: 3, 7
- ROS detoxification: 3, 6
- Biosynthesis of 12-, 14- and 16-membered macrolides: 2, 1
- Polycyclic aromatic hydrocarbon degradation: 2, 1
- Toluene degradation: 2, 5
- Atrazine degradation: 2, 2
- Oxidative phosphorylation: 2, 5
- Cyanoamino acid metabolism: 2, 5
- Biosynthesis of siderophore group nonribosomal peptides: 2, 5
- Nicotine degradation: 2, 2
- Exchange and demand reactions: 2, 0
- Diterpenoid biosynthesis: 2, 1
- tRNA Charging: 2, 3
- Xylene degradation: 2, 1
- Histone phosphorylation: 2, 5
- Limonene and pinene degradation: 2, 5
- CoA catabolism: 2, 5
- Carbon fixation pathways in prokaryotes: 1, 4
- alpha-Linolenic acid metabolism: 1, 1
- Tropane, piperidine and pyridine alkaloid biosynthesis: 1, 1
- Glycine, serine and threonine metabolism: 1, 1
- Phosphonate and phosphinate metabolism: 1, 1
- Ether lipid metabolism: 1, 1
- Stilbene, coumarine and lignin synthesis: 1, 1
- Transport, extracellular: 1, 0
- C5-branched dibasic acid metabolism: 1, 2
- Heparan sulfate degradation: 1, 3
- Inorganic ion metabolism: 1, 1
- Glycosphingolipid metabolism: 1, 4
- Arachidonic acid metabolism: 1, 3
- Primary amine metabolism: 1, 1
- D-Arginine and D-ornithine metabolism: 1, 2
- Oxalate metabolism: 1, 1
- Aminophosphonate metabolism: 1, 2
- Lipoate metabolism: 1, 3
- Phosphatidylinositol phosphate metabolism: 1, 1
- Carbon fixation in photosynthetic organisms: 1, 1
- Isoquinoline alkaloid biosynthesis: 1, 1
- Bile acid synthesis: 1, 14
- Reactions with no subsystem: 1, 0